A KEGG organism pathway
Organism: Helicobacter pylori 35A (Prokaryotes > Bacteria > Campylobacterota > Helicobacter)
Genes are placed on KEGG's reference pathway by orthology. The organism may not use every step.

[Genes]
HMPREF4655_21419: bis(5'-nucleosyl)-tetraphosphatase [K08311; EC 3.6.1.-]
eno (HMPREF4655_20397): phosphopyruvate hydratase [K01689; EC 4.2.1.11]
pnp (HMPREF4655_21405): polyribonucleotide nucleotidyltransferase [K00962; EC 2.7.7.8]
HMPREF4655_21440: RNB-like protein [K12573; EC 3.1.13.1]
HMPREF4655_20491: DEAD/DEAH box helicase [K05592; EC 5.6.2.7]
rho (HMPREF4655_21051): transcription termination factor Rho [K03628]
HMPREF4655_20840: YmdA/YtgF family protein [K18682; EC 3.1.-.-]
HMPREF4655_20021: hypothetical protein [K12574; EC 3.1.-.-]
dnaK (HMPREF4655_20346): chaperone protein DnaK [K04043]
groL (HMPREF4655_20214): chaperonin GroL [K04077; EC 5.6.1.7]
ppk1 (HMPREF4655_20681): polyphosphate kinase 1 [K00937; EC 2.7.4.1]
HMPREF4655_20959: tRNA nucleotidyltransferase/poly(A) polymerase family protein [K00970; EC 2.7.7.19]

The pathway described above: RNA degradation - Helicobacter pylori 35A
KEGG pathway hpo03018
Class: Genetic Information Processing > Folding, sorting and degradation

The correct processing, quality control and turnover of cellular RNA molecules are critical to many aspects in the expression of genetic information. In eukaryotes, two major pathways of mRNA decay exist and both pathways are initiated by poly(A) shortening of the mRNA. In the 5' to 3' pathway, this is followed by decapping which then permits the 5' to 3' exonucleolytic degradation of transcripts. In the 3' to 5' pathway, the exosome, a large multisubunit complex, plays a key role. The exosome exists in archaeal cells, too. In bacteria, endoribonuclease E, a key enzyme involved in RNA decay and processing, organizes a protein complex called degradosome. RNase E or R interacts with the phosphate-dependent exoribonuclease polynucleotide phosphorylase, DEAD-box helicases, and additional factors in the RNA-degrading complex.
